A KEGG organism pathway
Organism: Anoplopoma fimbria (sablefish) (Eukaryotes > Animals > Fishes > other Teleostei) (part 8 of 13)
Projected from a reference pathway through KEGG orthologs, so not all of it need apply to this organism.

## Further reactions
  (9Z,12Z,15Z)-Octadecatrienoic acid <=> Phosphatidylcholine. Phosphatidylcholine + H2O <=> 2-Acyl-sn-glycero-3-phosphocholine + (9Z,12Z,15Z)-Octadecatrienoic acid (R07860, EC 3.1.1.32). Catalysed by HRAS-like suppressor 3: 129090199, 129103068, plaat1l.
  Phenylpyruvate <=> 2-Hydroxyphenylacetate. Phenylpyruvate + Oxygen <=> 2-Hydroxyphenylacetate + CO2 (R01372, EC 1.13.11.27). Catalysed by 4-hydroxyphenylpyruvate dioxygenase: hpdb, hpda.
  Phenylpyruvate <=> 2-Hydroxy-3-phenylpropenoate (R01378, EC 5.3.2.1). Catalysed by phenylpyruvate tautomerase: 129090184, mif (129090226).
  L-Phenylalanine <=> Phenylpyruvate. L-Phenylalanine + H2O + Oxygen <=> Phenylpyruvate + Ammonia + Hydrogen peroxide (R00689, EC 1.4.3.2). Catalysed by L-amino-acid oxidase: 129093284, 129093496, il4i1.
  Phenylacetic acid <=> Phenylacetaldehyde. Phenylacetaldehyde + NAD+ + H2O <=> Phenylacetic acid + NADH + H+ (R02536, EC 1.2.1.5). Catalysed by aldehyde dehydrogenase (NAD(P)+): aldh3b1, aldh3b4.
  Phenylacetic acid <=> Phenylacetaldehyde. Phenylacetaldehyde + NADP+ + H2O <=> Phenylacetic acid + NADPH + H+ (R02537, EC 1.2.1.5). Catalysed by aldehyde dehydrogenase (NAD(P)+): aldh3b1, aldh3b4.
  3-Fumarylpyruvate <=> Fumarate + Pyruvate. 3-Fumarylpyruvate + H2O <=> Fumarate + Pyruvate (R01085, EC 3.7.1.5). Catalysed by acylpyruvate hydrolase: fahd1 (129098612).
  Gentisate aldehyde <=> 2,5-Dihydroxybenzoate. 2,5-Dihydroxybenzoate + Hydrogen peroxide <=> Gentisate aldehyde + Oxygen + H2O (R02657, EC 1.2.3.1). Catalysed by aldehyde oxidase: aox6.
  L-Phenylalanine <=> Phenethylamine. L-Phenylalanine <=> Phenethylamine + CO2 (R00699, EC 4.1.1.28). Catalysed by aromatic-L-amino-acid/L-tryptophan decarboxylase: ddc.
  L-Phenylalanine <=> L-Tyrosine. Tetrahydrobiopterin + L-Phenylalanine + Oxygen <=> Dihydrobiopterin + L-Tyrosine + H2O (R01795, EC 1.14.16.1). Catalysed by phenylalanine-4-hydroxylase: pah (129112251).
  L-Tyrosine + 3,4-Dihydroxy-L-phenylalanine <=> Dopaquinone. 3,4-Dihydroxy-L-phenylalanine + L-Tyrosine + Oxygen <=> Dopaquinone + 3,4-Dihydroxy-L-phenylalanine + H2O (R02078, EC 1.14.18.1). Catalysed by tyrosinase: tyr, 129113883.
  3-(4-Hydroxyphenyl)pyruvate <=> 2-Hydroxy-3-(4-hydroxyphenyl)propenoate (R03342, EC 5.3.2.1). Catalysed by phenylpyruvate tautomerase: 129090184, mif.
  4-Hydroxyphenylacetaldehyde <=> 4-Hydroxyphenylacetate. 4-Hydroxyphenylacetaldehyde + NAD+ + H2O <=> 4-Hydroxyphenylacetate + NADH + H+ (R02695, EC 1.2.1.5). Catalysed by aldehyde dehydrogenase (NAD(P)+): aldh3b1, aldh3b4.
  4-Hydroxyphenylacetaldehyde <=> 4-Hydroxyphenylacetate. 4-Hydroxyphenylacetaldehyde + NADP+ + H2O <=> 4-Hydroxyphenylacetate + NADPH + H+ (R02697, EC 1.2.1.5). Catalysed by aldehyde dehydrogenase (NAD(P)+): aldh3b1, aldh3b4.
  Mandelonitrile <=> Prunasin. Prunasin + H2O <=> Mandelonitrile + D-Glucose (R02558, EC 3.2.1.21). Catalysed by beta-glucosidase: gba3 (129093344).
  Prunasin <=> Amygdalin. Prunasin + D-Glucose <=> Amygdalin + H2O (R02985, EC 3.2.1.21). Catalysed by beta-glucosidase: gba3.
  Quercetin <=> Isoquercitrin. Isoquercitrin + H2O <=> Quercetin + beta-D-Glucose (R13065, EC 3.2.1.21). Catalysed by beta-glucosidase: gba3.
  4-Coumaryl alcohol <=> p-Hydroxyphenyl lignin (R04007, EC 1.11.1.7). Catalysed by peroxiredoxin 6: prdx6 (129094352), 129110695.
  Coniferyl alcohol <=> Guaiacyl lignin (R02596, EC 1.11.1.7). Catalysed by peroxiredoxin 6: prdx6, 129110695.
  Sinapyl alcohol <=> Syringyl lignin (R03919, EC 1.11.1.7). Catalysed by peroxiredoxin 6: prdx6, 129110695.
  cis-Aconitate <=> Itaconate. cis-Aconitate <=> Itaconate + CO2 (R02243, EC 4.1.1.6). Catalysed by aconitate decarboxylase: irg1l (129090537), acod1 (129104487).
  Citrate <=> beta-Citryl-L-glutamate. ATP + Citrate + L-Glutamate <=> ADP + Orthophosphate + beta-Citryl-L-glutamate (R10677, EC 6.3.1.17). Catalysed by beta-citrylglutamate/N-acetylaspartylglutamate synthase: rimkla (129100051).
  3-Phospho-D-glyceroyl phosphate <=> 2,3-Bisphospho-D-glycerate (R01662, EC 5.4.2.4). Catalysed by bisphosphoglycerate/phosphoglycerate mutase: bpgm.
  2,3-Bisphospho-D-glycerate <=> 3-Phospho-D-glycerate. 2,3-Bisphospho-D-glycerate + Protein histidine <=> 3-Phospho-D-glycerate + Protein N(tau)-phospho-L-histidine (R01516, EC 5.4.2.11). Catalysed by bisphosphoglycerate/phosphoglycerate mutase: bpgm.
  2,3-Bisphospho-D-glycerate <=> 2-Phospho-D-glycerate. 2,3-Bisphospho-D-glycerate + H2O <=> 2-Phospho-D-glycerate + Orthophosphate (R09532, EC 3.1.3.80). Catalysed by multiple inositol-polyphosphate phosphatase / 2,3-bisphosphoglycerate 3-phosphatase: minpp1b (129091439), minpp1a (129092499), 129092500.
  D-Ribulose 5-phosphate <=> D-Ribulose. ATP + D-Ribulose <=> ADP + D-Ribulose 5-phosphate (R01526, EC 2.7.1.47). Catalysed by D-ribulokinase: fggy (129110669).
  GTP <=> GMP. GTP + H2O <=> GMP + Diphosphate (R00426, EC 3.6.1.9). Catalysed by ectonucleotide pyrophosphatase/phosphodiesterase family member 1/3: 129096844, enpp1.
  GMP <=> GDP. GDP + H2O <=> GMP + Orthophosphate (R00328, EC 3.6.1.5, 3.6.1.6). Catalysed by apyrase: entpd1, entpd3; ectonucleoside triphosphate diphosphohydrolase 5/6: entpd6 (129091910), 129103345, 129107560; soluble calcium-activated nucleotidase 1: cant1b (129096115), cant1a (129098689); ectonucleoside triphosphate diphosphohydrolase 4: entpd4 (129101234).
  GDP <=> GTP. GTP + H2O <=> GDP + Orthophosphate (R00335, EC 3.6.1.5). Catalysed by apyrase: entpd1, entpd3.
  Guanosine 3'-diphosphate 5'-triphosphate <=> Guanosine 3',5'-bis(diphosphate). Guanosine 3'-diphosphate 5'-triphosphate + H2O <=> Guanosine 3',5'-bis(diphosphate) + Orthophosphate (R03409, EC 3.6.1.11). Catalysed by exopolyphosphatase: prune1 (129109661).
  Guanosine 3',5'-bis(diphosphate) <=> GDP. Guanosine 3',5'-bis(diphosphate) + H2O <=> GDP + Diphosphate (R00336, EC 3.1.7.2). Catalysed by guanosine-3',5'-bis(diphosphate) 3'-pyrophosphohydrolase: hddc3 (129100884).
  GDP <=> GTP. GTP + Pyruvate <=> GDP + Phosphoenolpyruvate (R00430, EC 2.7.1.40). Catalysed by pyruvate kinase: pkma, pkmb, pklr.
  GTP <=> 3',5'-Cyclic GMP. GTP <=> 3',5'-Cyclic GMP + Diphosphate (R00434, EC 4.6.1.1, 4.6.1.2). Catalysed by guanylate cyclase, other: 129090544, 129110033; adenylate cyclase 1: 129088688, 129094658; adenylate cyclase 2: 129097035, adcy2a (129109595); adenylate cyclase 3: 129107005, adcy3a (129110257); adenylate cyclase 5: adcy5 (129104443); adenylate cyclase 6: 129099361, 129099971; adenylate cyclase 7: adcy7 (129105651); adenylate cyclase 8: si:dkey-206f10.1 (129107575), adcy8 (129112315); adenylate cyclase 9: adcy9a (129095336), 129098413; guanylate cyclase soluble subunit alpha: gucy1a2 (129094795), gucy1a1 (129096207); guanylate cyclase soluble subunit beta: gucy1b1 (129095887), gucy1b2 (129111494); heat-stable enterotoxin receptor: gucy2cb (129091435), gucy2ca (129098724); guanylate cyclase 2D/E: 129093351; guanylate cyclase 2F: gucy2f (129091475), gc2 (129093836); atrial natriuretic peptide receptor 1: npr1a (129096834), 129108999; atrial natriuretic peptide receptor 2: 129093795, 129094730, npr2 (129102151); guanylate cyclase 2G: gucy2g (129091793).
  3',5'-Cyclic GMP <=> GMP. 3',5'-Cyclic GMP + H2O <=> GMP (R01234, EC 3.1.4.17, 3.1.4.35). Catalysed by rod cGMP-specific 3',5'-cyclic phosphodiesterase subunit alpha: pde6a (129089819); cGMP-inhibited 3',5'-cyclic phosphodiesterase B: pde3b (129103655); dual 3',5'-cyclic-AMP and -GMP phosphodiesterase 11: pde11a (129104922), pde11al (129109205); calcium/calmodulin-dependent 3',5'-cyclic nucleotide phosphodiesterase: 129104663, 129105632, 129110550, 129111882; rod cGMP-specific 3',5'-cyclic phosphodiesterase subunit beta: pde6b (129102817); cone cGMP-specific 3',5'-cyclic phosphodiesterase subunit alpha': 129091026, 129092736; retinal rod rhodopsin-sensitive cGMP 3',5'-cyclic phosphodiesterase subunit delta: pde6d (129089149); retinal rod rhodopsin-sensitive cGMP 3',5'-cyclic phosphodiesterase subunit gamma: pde6gb (129091603), 129096123, 129096334, 129098961; retinal cone rhodopsin-sensitive cGMP 3',5'-cyclic phosphodiesterase subunit gamma: 129096122, 129099005, 129109025; high affinity cGMP-specific 3',5'-cyclic phosphodiesterase 9: pde9aa (129104356), si:dkey-219c10.4 (129104877), pde9ac (129108762); cGMP-specific 3',5'-cyclic phosphodiesterase: pde5ab (129093536), pde5aa (129096376); cGMP-dependent 3',5'-cyclic phosphodiesterase: pde2a (129089636); cAMP and cAMP-inhibited cGMP 3',5'-cyclic phosphodiesterase 10: pde10a (129092168); cGMP-inhibited 3',5'-cyclic phosphodiesterase A: 129092624, 129108416.
  Guanine <=> GMP. GMP + Diphosphate <=> Guanine + 5-Phospho-alpha-D-ribose 1-diphosphate (R01229, EC 2.4.2.8). Catalysed by hypoxanthine phosphoribosyltransferase: hprt1 (129089717), hprt1l (129107804).
  Xanthine <=> Xanthosine 5'-phosphate. Xanthosine 5'-phosphate + Diphosphate <=> Xanthine + 5-Phospho-alpha-D-ribose 1-diphosphate (R02142, EC 2.4.2.8). Catalysed by hypoxanthine phosphoribosyltransferase: hprt1, hprt1l.
  Xanthosine 5'-phosphate <=> Xanthosine. Xanthosine 5'-phosphate + H2O <=> Xanthosine + Orthophosphate (R02719, EC 3.1.3.5). Catalysed by 5'-nucleotidase: 129091473, nt5c2a, nt5c2b, nt5c1aa, nt5c2l1, 129103017, 129107321, 129108279; 5'-nucleotidase: 129103031, 129107133.
  Xanthosine <=> Xanthine. Xanthosine + Orthophosphate <=> Xanthine + alpha-D-Ribose 1-phosphate (R02297, EC 2.4.2.1). Catalysed by purine-nucleoside phosphorylase: pnp5a, pnp4a, pnp6, pnp4b, pnp5b.
  1,7-Dimethylxanthine <=> 5-Acetylamino-6-formylamino-3-methyluracil (R07940, EC 2.3.1.5). Catalysed by arylamine N-acetyltransferase: 129104588.
  1,7-Dimethylxanthine <=> 1,7-Dimethyluric acid. 1,7-Dimethylxanthine + Oxygen + H2O <=> 1,7-Dimethyluric acid + Hydrogen peroxide (R07977, EC 1.17.3.2). Catalysed by xanthine dehydrogenase/oxidase: xdh.
  dGTP <=> dGMP. dGTP + H2O <=> dGMP + Diphosphate (R01855, EC 3.6.1.-). Catalysed by XTP/dITP diphosphohydrolase: itpa (129094909).
  Deoxyguanosine <=> dGMP. ATP + Deoxyguanosine <=> ADP + dGMP (R01967, EC 2.7.1.113). Catalysed by deoxycitidine/deoxyadenosine/deoxyguanosine kinase: dck (129102383), 129113442; deoxyguanosine kinase: dguok (129101218).
  Deoxyguanosine <=> dGMP. dGMP + H2O <=> Deoxyguanosine + Orthophosphate (R01968, EC 3.1.3.5, 3.1.3.89). Catalysed by 5'-nucleotidase: 129091473, nt5c2a, nt5c2b, nt5c1aa, nt5c2l1, 129103017, 129107321, 129108279; 5'-deoxynucleotidase: hddc2 (129106923); 5'-nucleotidase: 129103031, 129107133.
  Deoxyguanosine <=> Guanine. Deoxyguanosine + Orthophosphate <=> Guanine + 2-Deoxy-D-ribose 1-phosphate (R01969, EC 2.4.2.1). Catalysed by purine-nucleoside phosphorylase: pnp5a, pnp4a, pnp6, pnp4b, pnp5b.
  Dihydrofolate <=> Folate. Dihydrofolate + NAD+ <=> Folate + NADH + H+ (R02235, EC 1.5.1.3). Catalysed by dihydrofolate reductase: dhfr, zgc:153031.
  Folate <=> Tetrahydrofolate. Tetrahydrofolate + 2 NAD+ <=> Folate + 2 NADH + 2 H+ (R00937, EC 1.5.1.3). Catalysed by dihydrofolate reductase: dhfr, zgc:153031.
  Tetrahydrofolate <=> 10-Formyltetrahydrofolate. 10-Formyltetrahydrofolate + NADP+ + H2O <=> Tetrahydrofolate + CO2 + NADPH + H+ (R00941, EC 1.5.1.6). Catalysed by formyltetrahydrofolate dehydrogenase: aldh1l1 (129105414), aldh1l2 (129112255).
  5,10-Methylenetetrahydrofolate <=> 5-Methyltetrahydrofolate. 5-Methyltetrahydrofolate + NADP+ <=> 5,10-Methylenetetrahydrofolate + NADPH + H+ (R01224, EC 1.5.1.53). Catalysed by methylenetetrahydrofolate reductase (NADPH): mthfr (129099663).
  Tetrahydrofolate <=> Folinic acid. Folinic acid + L-Glutamate <=> Tetrahydrofolate + N-Formyl-L-glutamate (R03189, EC 2.1.2.5). Catalysed by glutamate formiminotransferase / formiminotetrahydrofolate cyclodeaminase: ftcd.
  Folinic acid <=> 5,10-Methenyltetrahydrofolate. ATP + Folinic acid + H+ <=> ADP + Orthophosphate + 5,10-Methenyltetrahydrofolate (R02301, EC 6.3.3.2). Catalysed by 5-formyltetrahydrofolate cyclo-ligase: mthfs (129106971).
  5,10-Methenyltetrahydrofolate <=> 5-Formiminotetrahydrofolate. 5-Formiminotetrahydrofolate + H+ <=> 5,10-Methenyltetrahydrofolate + Ammonia (R02302, EC 4.3.1.4). Catalysed by glutamate formiminotransferase / formiminotetrahydrofolate cyclodeaminase: ftcd.
  Tetrahydrofolate <=> 10-Formyltetrahydrofolate. L-Methionyl-tRNA + 10-Formyltetrahydrofolate <=> Tetrahydrofolate + N-Formylmethionyl-tRNA (R03940, EC 2.1.2.9). Catalysed by methionyl-tRNA formyltransferase: mtfmt (129104463).
  Tetrahydrofolate <=> 5,10-Methenyltetrahydrofolate. 5'-Phosphoribosylglycinamide + 5,10-Methenyltetrahydrofolate + H2O <=> 5'-Phosphoribosyl-N-formylglycinamide + Tetrahydrofolate (R04326, EC 2.1.2.2). Catalysed by phosphoribosylamine--glycine ligase / phosphoribosylglycinamide formyltransferase / phosphoribosylformylglycinamidine cyclo-ligase: gart.
  Folate <=> Tetrahydrofolate. Tetrahydrofolate + 2 NADP+ <=> Folate + 2 NADPH + 2 H+ (R00940, EC 1.5.1.3). Catalysed by dihydrofolate reductase: dhfr, zgc:153031.
  Dihydrofolate <=> Folate. Dihydrofolate + NADP+ <=> Folate + NADPH + H+ (R02236, EC 1.5.1.3). Catalysed by dihydrofolate reductase: dhfr, zgc:153031.
  L-Methionine <=> 4-Methylthio-2-oxobutanoic acid. L-Methionine + H2O + Oxygen <=> 4-Methylthio-2-oxobutanoic acid + Ammonia + Hydrogen peroxide (R00648, EC 1.4.3.2). Catalysed by L-amino-acid oxidase: 129093284, 129093496, il4i1.
  Methanethiol <=> Hydrogen sulfide. Methanethiol + Oxygen + H2O <=> Hydrogen sulfide + Formaldehyde + Hydrogen peroxide (R01851, EC 1.8.3.4). Catalysed by methanethiol oxidase: selenbp1 (129109947).
  Thiosulfate <=> Sulfite. Thiosulfate + Cyanide ion <=> Sulfite + Thiocyanate (R01931, EC 2.8.1.1). Catalysed by thiosulfate/3-mercaptopyruvate sulfurtransferase: 129095381, 129098361, 129098362.
  ADP <=> AMP. ADP + H2O <=> AMP + Orthophosphate (R00122, EC 3.6.1.5). Catalysed by apyrase: entpd1, entpd3.
  AMP <=> Adenosine. ATP + Adenosine <=> ADP + AMP (R00185, EC 2.7.1.20). Catalysed by adenosine kinase: adkb (129091317), adka (129092163).
  Adenosine <=> Adenine. Adenosine + Orthophosphate <=> Adenine + alpha-D-Ribose 1-phosphate (R01561, EC 2.4.2.1). Catalysed by purine-nucleoside phosphorylase: pnp5a, pnp4a, pnp6, pnp4b, pnp5b; purine-nucleoside/S-methyl-5'-thioadenosine phosphorylase / adenosine deaminase: lacc1.
  AMP <=> Adenine. AMP + Diphosphate <=> Adenine + 5-Phospho-alpha-D-ribose 1-diphosphate (R00190, EC 2.4.2.7). Catalysed by adenine phosphoribosyltransferase: aprt (129092405).
  P1,P4-Bis(5'-adenosyl)tetraphosphate <=> ATP. P1,P4-Bis(5'-adenosyl)tetraphosphate + H2O <=> ATP + AMP (R00184, EC 3.6.1.17). Catalysed by bis(5'-nucleosidyl)-tetraphosphatase: nudt2 (129105334).
  ATP <=> AMP. ATP + H2O <=> AMP + Diphosphate (R00087, EC 3.6.1.9). Catalysed by ectonucleotide pyrophosphatase/phosphodiesterase family member 1/3: 129096844, enpp1.
  ATP <=> 3',5'-Cyclic AMP. ATP <=> 3',5'-Cyclic AMP + Diphosphate (R00089, EC 4.6.1.1). Catalysed by adenylate cyclase 1: 129088688, 129094658; adenylate cyclase 2: 129097035, adcy2a; adenylate cyclase 3: 129107005, adcy3a; adenylate cyclase 5: adcy5; adenylate cyclase 6: 129099361, 129099971; adenylate cyclase 7: adcy7; adenylate cyclase 8: si:dkey-206f10.1, adcy8; adenylate cyclase 9: adcy9a, 129098413.
  3',5'-Cyclic AMP <=> AMP. 3',5'-Cyclic AMP + H2O <=> AMP (R00191, EC 3.1.4.17, 3.1.4.53). Catalysed by cAMP-specific phosphodiesterase 4: pde4ba (129094076), 129094705, 129095338, pde4a (129097918), pde4d (129100835), pde4ca (129110773), 129114061; cGMP-inhibited 3',5'-cyclic phosphodiesterase B: pde3b; dual 3',5'-cyclic-AMP and -GMP phosphodiesterase 11: pde11a, pde11al; calcium/calmodulin-dependent 3',5'-cyclic nucleotide phosphodiesterase: 129104663, 129105632, 129110550, 129111882; cGMP-dependent 3',5'-cyclic phosphodiesterase: pde2a; high affinity cAMP-specific 3',5'-cyclic phosphodiesterase 7: 129107347, pde7a (129110623); high affinity cAMP-specific and IBMX-insensitive 3',5'-cyclic phosphodiesterase 8: pde8a (129100417), pde8b (129101983); cAMP and cAMP-inhibited cGMP 3',5'-cyclic phosphodiesterase 10: pde10a; cGMP-inhibited 3',5'-cyclic phosphodiesterase A: 129092624, 129108416.
  dATP <=> dADP. dATP + Pyruvate <=> dADP + Phosphoenolpyruvate (R01138, EC 2.7.1.40). Catalysed by pyruvate kinase: pkma, pkmb, pklr.
  dADP <=> dAMP. ATP + dAMP <=> ADP + dADP (R01547, EC 2.7.4.3). Catalysed by adenylate kinase: ak5, ak4, ak2, 129101171, ak1, ak7b, 129107326, 129117032, 129117034; adenylate kinase: ak6; adenylate/nucleoside-diphosphate kinase: ak9.
  dAMP <=> Deoxyadenosine. dAMP + H2O <=> Deoxyadenosine + Orthophosphate (R02088, EC 3.1.3.5, 3.1.3.89). Catalysed by 5'-nucleotidase: 129091473, nt5c2a, nt5c2b, nt5c1aa, nt5c2l1, 129103017, 129107321, 129108279; 5'-deoxynucleotidase: hddc2; 5'-nucleotidase: 129103031, 129107133.
  Deoxyadenosine <=> Deoxyinosine. Deoxyadenosine + H2O <=> Deoxyinosine + Ammonia (R02556, EC 3.5.4.4). Catalysed by adenosine deaminase: ada; adenosine deaminase CECR1: ada2a, ada2b.
  Deoxyadenosine <=> Adenine. Deoxyadenosine + Orthophosphate <=> Adenine + 2-Deoxy-D-ribose 1-phosphate (R02557, EC 2.4.2.1). Catalysed by purine-nucleoside phosphorylase: pnp5a, pnp4a, pnp6, pnp4b, pnp5b.
  dAMP <=> Deoxyadenosine. ATP + Deoxyadenosine <=> ADP + dAMP (R02089, EC 2.7.1.76). Catalysed by deoxycitidine/deoxyadenosine/deoxyguanosine kinase: dck, 129113442.
  Sulfite <=> Sulfate. Sulfite + Oxygen + H2O <=> Sulfate + Hydrogen peroxide (R00533, EC 1.8.3.1). Catalysed by sulfite oxidase: suox (129105671).
  Hydrogen sulfide <=> S-Sulfanylglutathione. Hydrogen sulfide + Glutathione + Quinone <=> S-Sulfanylglutathione + Hydroquinone (R11929, EC 1.8.5.8). Catalysed by eukaryotic sulfide quinone oxidoreductase: sqor (129107706).
  S-Sulfanylglutathione <=> Sulfite. S-Sulfanylglutathione + Oxygen + H2O <=> Glutathione + Sulfite (R08678, EC 1.13.11.18). Catalysed by sulfur dioxygenase: ethe1 (129109419).
  Cob(I)yrinate a,c diamide <=> Adenosyl cobyrinate a,c diamide. Cob(I)yrinate a,c diamide + ATP <=> Adenosyl cobyrinate a,c diamide + Triphosphate (R05220, EC 2.5.1.17). Catalysed by cob(I)alamin adenosyltransferase: mmab.
  1-(5'-Phosphoribosyl)-5-amino-4-imidazolecarboxamide <=> 5-Amino-4-imidazolecarboxyamide. 1-(5'-Phosphoribosyl)-5-amino-4-imidazolecarboxamide + Diphosphate <=> 5-Amino-4-imidazolecarboxyamide + 5-Phospho-alpha-D-ribose 1-diphosphate (R04378, EC 2.4.2.7). Catalysed by adenine phosphoribosyltransferase: aprt.
  Hypoxanthine <=> Deoxyinosine. Deoxyinosine + Orthophosphate <=> Hypoxanthine + 2-Deoxy-D-ribose 1-phosphate (R02748, EC 2.4.2.1). Catalysed by purine-nucleoside phosphorylase: pnp5a, pnp4a, pnp6, pnp4b, pnp5b.
  IMP <=> Hypoxanthine. IMP + Diphosphate <=> Hypoxanthine + 5-Phospho-alpha-D-ribose 1-diphosphate (R01132, EC 2.4.2.8). Catalysed by hypoxanthine phosphoribosyltransferase: hprt1, hprt1l.
  IMP <=> GMP. IMP + Ammonia + NADP+ <=> GMP + NADPH + H+ (R01134, EC 1.7.1.7). Catalysed by GMP reductase: gmpr2 (129093761), gmpr (129097413).
  Dimethylallyl diphosphate <=> tRNA containing 6-isopentenyladenosine. Dimethylallyl diphosphate + tRNA adenine <=> Diphosphate + tRNA containing 6-isopentenyladenosine (R01122, EC 2.5.1.75). Catalysed by tRNA dimethylallyltransferase: trit1 (129097389).
  3-Methyl-2-oxobutanoic acid <=> [Dihydrolipoyllysine-residue (2-methylpropanoyl)transferase] S-(2-methylpropanoyl)dihydrolipoyllysine. 3-Methyl-2-oxobutanoic acid + Enzyme N6-(lipoyl)lysine <=> [Dihydrolipoyllysine-residue (2-methylpropanoyl)transferase] S-(2-methylpropanoyl)dihydrolipoyllysine + CO2 (R01701, EC 1.2.4.4). Catalysed by 2-oxoisovalerate dehydrogenase E1 component subunit alpha: bckdha; 2-oxoisovalerate dehydrogenase E1 component subunit beta: bckdhb.
  2-Oxobutanoate <=> 2-(alpha-Hydroxypropyl)thiamine diphosphate. 2-Oxobutanoate + Thiamin diphosphate <=> 2-(alpha-Hydroxypropyl)thiamine diphosphate + CO2 (R10996, EC 1.2.4.4). Catalysed by 2-oxoisovalerate dehydrogenase E1 component subunit alpha: bckdha; 2-oxoisovalerate dehydrogenase E1 component subunit beta: bckdhb.
  2-(alpha-Hydroxypropyl)thiamine diphosphate <=> Enzyme N6-(S-propyldihydrolipoyl)lysine. 2-(alpha-Hydroxypropyl)thiamine diphosphate + Enzyme N6-(lipoyl)lysine <=> Enzyme N6-(S-propyldihydrolipoyl)lysine + Thiamin diphosphate (R10997, EC 1.2.4.4). Catalysed by 2-oxoisovalerate dehydrogenase E1 component subunit alpha: bckdha; 2-oxoisovalerate dehydrogenase E1 component subunit beta: bckdhb.
  (S)-3-Methyl-2-oxopentanoic acid <=> [Dihydrolipoyllysine-residue (2-methylpropanoyl)transferase] S-(2-methylbutanoyl)dihydrolipoyllysine. (S)-3-Methyl-2-oxopentanoic acid + Enzyme N6-(lipoyl)lysine <=> [Dihydrolipoyllysine-residue (2-methylpropanoyl)transferase] S-(2-methylbutanoyl)dihydrolipoyllysine + CO2 (R04225, EC 1.2.4.4). Catalysed by 2-oxoisovalerate dehydrogenase E1 component subunit alpha: bckdha; 2-oxoisovalerate dehydrogenase E1 component subunit beta: bckdhb.
  (S)-2-Methylbutanoyl-CoA <=> [Dihydrolipoyllysine-residue (2-methylpropanoyl)transferase] S-(2-methylbutanoyl)dihydrolipoyllysine. (S)-2-Methylbutanoyl-CoA + Enzyme N6-(dihydrolipoyl)lysine <=> CoA + [Dihydrolipoyllysine-residue (2-methylpropanoyl)transferase] S-(2-methylbutanoyl)dihydrolipoyllysine (R03174, EC 2.3.1.168). Catalysed by 2-oxoisovalerate dehydrogenase E2 component (dihydrolipoyl transacylase): dbt.
  alpha-D-Glucose <=> D-Fructose (R00878, EC 5.3.1.5). Catalysed by xylose isomerase: 129109824.
  D-Fructose <=> D-Fructose 6-phosphate. ATP + D-Fructose <=> ADP + D-Fructose 6-phosphate (R00760, EC 2.7.1.1). Catalysed by hexokinase: 129096426, 129099353, hk1, hk2, 129113227.
  D-Fructose <=> D-Fructose 1-phosphate. ATP + D-Fructose <=> ADP + D-Fructose 1-phosphate (R00866, EC 2.7.1.3). Catalysed by ketohexokinase: khk (129105788).
  D-Fructose 1-phosphate <=> Glycerone phosphate. D-Fructose 1-phosphate <=> Glycerone phosphate + D-Glyceraldehyde (R02568, EC 4.1.2.13). Catalysed by fructose-bisphosphate aldolase, class I: aldob, aldoab, 129097892, aldoca, aldocb.
  alpha-D-Glucose <=> beta-D-Glucose (R01602, EC 5.1.3.3). Catalysed by aldose 1-epimerase: galm.
  beta-D-Glucose <=> beta-D-Glucose 6-phosphate. ATP + beta-D-Glucose <=> ADP + beta-D-Glucose 6-phosphate (R01600, EC 2.7.1.1, 2.7.1.2). Catalysed by hexokinase: 129096426, 129099353, hk1, hk2, 129113227; glucokinase: gck.
  beta-D-Glucose <=> beta-D-Glucose 6-phosphate. beta-D-Glucose + ADP <=> beta-D-Glucose 6-phosphate + AMP (R09086, EC 2.7.1.147). Catalysed by ADP-dependent glucokinase: adpgk2, adpgk.
  alpha-D-Glucose <=> Dextrin. Dextrin + H2O <=> D-Glucose + Dextrin (R01791, EC 3.2.1.3). Catalysed by maltase-glucoamylase: si (129109626).
  alpha-D-Glucose 6-phosphate <=> alpha-D-Glucose. alpha-D-Glucose 6-phosphate + H2O <=> alpha-D-Glucose + Orthophosphate (R01788, EC 3.1.3.9). Catalysed by glucose-6-phosphatase: g6pc1a.2 (129090916), g6pc1a.1 (129090917), g6pc3 (129091410).
  (Man)1 (Ser/Thr)1 <=> (GlcNAc)1 (Man)1 (Ser/Thr)1. UDP-N-acetyl-D-glucosamine + G13027 <=> UDP + G13026 (R07619, EC 2.4.1.-). Catalysed by beta-1,2-N-acetylglucosaminyltransferase: pomgnt1 (129094589).
  (GlcNAc)1 (Man)1 (Ser/Thr)1 <=> (GlcNAc)2 (Man)1 (Ser/Thr)1. UDP-N-acetyl-D-glucosamine + G13026 <=> UDP + G13028 (R07621, EC 2.4.1.-). Catalysed by mannosyl alpha-1,6-glycoprotein beta-1,6-N-acetyl-glucosaminyltransferase, isozyme B: 129096245, mgat5b.
  CTP <=> CMP. CTP + H2O <=> CMP + Diphosphate (R00515, EC 3.6.1.9, 3.6.1.-). Catalysed by ectonucleotide pyrophosphatase/phosphodiesterase family member 1/3: 129096844, enpp1; putative bifunctional nucleoside triphosphate pyrophosphatase / methyltransferase: asmtl (129104770).
  CMP <=> Cytidine. CMP + H2O <=> Cytidine + Orthophosphate (R00511, EC 3.1.3.5, 3.1.3.91). Catalysed by 5'-nucleotidase: 129091473, nt5c2a, nt5c2b, nt5c1aa, nt5c2l1, 129103017, 129107321, 129108279; 5'-nucleotidase: 129103031, 129107133; 7-methylguanosine nucleotidase: 129091302, 129098457, nt5c3a (129109290).
  Cytidine <=> Uridine. Cytidine + H2O <=> Uridine + Ammonia (R01878, EC 3.5.4.5). Catalysed by cytidine deaminase: zgc:103586 (129093617), cdab (129105331).
  Malonate <=> Malonyl-CoA. ATP + Malonate + CoA <=> AMP + Diphosphate + Malonyl-CoA (R12300, EC 6.2.1.76, 6.2.1.-). Catalysed by malonyl-CoA/methylmalonyl-CoA synthetase: acsf3.
  Uracil <=> Pseudouridine 5'-phosphate. Uracil + D-Ribose 5-phosphate <=> Pseudouridine 5'-phosphate + H2O (R01055, EC 4.2.1.70). Catalysed by pseudouridylate synthase / pseudouridine kinase: zgc:136858 (129108527).
  CMP <=> Cytidine. ATP + Cytidine <=> ADP + CMP (R00513, EC 2.7.1.48). Catalysed by uridine kinase: uck2b (129088782), 129094267, uckl1a (129100077), uckl1b (129100159), uck1 (129102737), si:ch211-243j20.2 (129106783).
  CMP <=> Cytidine. UTP + Cytidine <=> UDP + CMP (R00516). Catalysed by uridine kinase: uck2b, 129094267, uckl1a, uckl1b, uck1, si:ch211-243j20.2.
  CMP <=> Cytidine. GTP + Cytidine <=> GDP + CMP (R00517, EC 2.7.1.48). Catalysed by uridine kinase: uck2b, 129094267, uckl1a, uckl1b, uck1, si:ch211-243j20.2.
  CMP <=> Cytidine. dATP + Cytidine <=> dADP + CMP (R01548). Catalysed by uridine kinase: uck2b, 129094267, uckl1a, uckl1b, uck1, si:ch211-243j20.2.
  CMP <=> Cytidine. dGTP + Cytidine <=> dGDP + CMP (R02091). Catalysed by uridine kinase: uck2b, 129094267, uckl1a, uckl1b, uck1, si:ch211-243j20.2.
  CMP <=> Cytidine. dCTP + Cytidine <=> dCDP + CMP (R02371). Catalysed by uridine kinase: uck2b, 129094267, uckl1a, uckl1b, uck1, si:ch211-243j20.2.
  CMP <=> Cytidine. dUTP + Cytidine <=> dUDP + CMP (R02372). Catalysed by uridine kinase: uck2b, 129094267, uckl1a, uckl1b, uck1, si:ch211-243j20.2.
  CTP <=> CDP. CTP + H2O <=> CDP + Orthophosphate (R00569, EC 3.6.1.5). Catalysed by apyrase: entpd1, entpd3.
  CDP <=> CMP. ATP + CMP <=> ADP + CDP (R00512, EC 2.7.4.14). Catalysed by UMP-CMP kinase: cmpk1; UMP-CMP kinase 2, mitochondrial: cmpk2.
  CDP <=> CMP. CDP + H2O <=> CMP + Orthophosphate (R00514, EC 3.6.1.5). Catalysed by apyrase: entpd1, entpd3.
  dCTP <=> dCMP. dCTP + H2O <=> dCMP + Diphosphate (R01668, EC 3.6.1.12). Catalysed by dCTP diphosphatase: dctpp1 (129095792).
  UTP <=> UDP. UTP + H2O <=> UDP + Orthophosphate (R00159, EC 3.6.1.5). Catalysed by apyrase: entpd1, entpd3.
  dUDP <=> dUMP. ATP + dUMP <=> ADP + dUDP (R02098, EC 2.7.4.9). Catalysed by dTMP kinase: dtymk.
  dUMP <=> dCMP. dCMP + H2O <=> dUMP + Ammonia (R01663, EC 3.5.4.12). Catalysed by dCMP deaminase: 129095413, 129116711.
  L-Lysine + Biotin <=> Biocytin. Biocytin + H2O <=> Biotin + L-Lysine (R01077, EC 3.5.1.12). Catalysed by biotinidase: btd (129097277).
  D-Proline <=> 1-Pyrroline-2-carboxylate. D-Proline + Oxygen <=> 1-Pyrroline-2-carboxylate + Hydrogen peroxide (R02894, EC 1.4.3.3). Catalysed by D-amino-acid oxidase: 129101197.
  Cadaverine <=> 5-Aminopentanal. Cadaverine + H2O + Oxygen <=> 5-Aminopentanal + Ammonia + Hydrogen peroxide (R06740, EC 1.4.3.21). Catalysed by primary-amine oxidase: aoc2 (129098952).
  (S)-2,3,4,5-Tetrahydropyridine-2-carboxylate <=> L-Pipecolate. L-Pipecolate + Oxygen <=> (S)-2,3,4,5-Tetrahydropyridine-2-carboxylate + Hydrogen peroxide (R02204, EC 1.5.3.7). Catalysed by sarcosine oxidase / L-pipecolate oxidase: pipox, 129115748.
  D-Serine <=> Pyruvate. D-Serine <=> Pyruvate + Ammonia (R00221, EC 4.3.1.18). Catalysed by D-serine ammonia-lyase: zgc:162816 (129089091).
  L-Serine <=> Dehydroalanine. L-Serine <=> Dehydroalanine + H2O (R00590, EC 4.3.1.17). Catalysed by L-serine/L-threonine ammonia-lyase: 129101703, sdsl.
  L-Serine <=> L-Cysteine. L-Serine + Hydrogen sulfide <=> L-Cysteine + H2O (R00891, EC 4.2.1.22). Catalysed by cystathionine beta-synthase: 129111678.
  L-Serine <=> 5,10-Methylenetetrahydromethanopterin. L-Serine + 5,6,7,8-Tetrahydromethanopterin <=> 5,10-Methylenetetrahydromethanopterin + Glycine + H2O (R09099, EC 2.1.2.1). Catalysed by glycine hydroxymethyltransferase: shmt1, 129099570, shmt2.
  UDP-N-acetyl-alpha-D-glucosamine <=> Chitin. UDP-N-acetyl-alpha-D-glucosamine + Chitin <=> UDP + Chitin (R02335, EC 2.4.1.16). Catalysed by chitin synthase: 129097705, 129097706, chs1 (129105825).
  Chitin <=> N-Acetyl-D-glucosamine. Chitin + H2O <=> N-Acetyl-D-glucosamine + Chitin (R01206, EC 3.2.1.14). Catalysed by chitinase: 129099218, 129099488, 129099490, 129099491, 129099497, 129099619, 129099620, 129099758, 129105436, 129105485, 129105517, 129105539, 129106129, 129115966.
  N-Acetyl-D-glucosamine <=> N-Acetyl-D-mannosamine (R01207, EC 5.1.3.8). Catalysed by N-acylglucosamine 2-epimerase: renbp (129099992).
  Chitin <=> Chitobiose. Chitin + H2O <=> Chitobiose + Chitin (R02334, EC 3.2.1.14). Catalysed by chitinase: 129099218, 129099488, 129099490, 129099491, 129099497, 129099619, 129099620, 129099758, 129105436, 129105485, 129105517, 129105539, 129106129, 129115966.
  Chitobiose <=> N-Acetyl-D-glucosamine. Chitobiose + H2O <=> 2 N-Acetyl-D-glucosamine (R00022, EC 3.2.1.52). Catalysed by hexosaminidase: hexb, hexa.
  Uroporphyrinogen I <=> Coproporphyrinogen I. Uroporphyrinogen I <=> Coproporphyrinogen I + 4 CO2 (R04972, EC 4.1.1.37). Catalysed by uroporphyrinogen decarboxylase: urod.
  Heme <=> Biliverdin. Heme + 3 [Reduced NADPH---hemoprotein reductase] + 3 Oxygen <=> Biliverdin + CO + Fe2+ + 3 [Oxidized NADPH---hemoprotein reductase] + 3 H2O (R00311, EC 1.14.14.18). Catalysed by heme oxygenase 1: 129095622, hmox1a (129098008); heme oxygenase 2: hmox2b (129098042).
  Heme <=> Cytochrome c. Cytochrome c <=> Apocytochrome c + Heme (R02480, EC 4.4.1.17). Catalysed by cytochrome c heme-lyase: 129110606.
  Heme <=> Heme O. Heme + H2O + trans,trans-Farnesyl diphosphate <=> Heme O + Diphosphate (R07411, EC 2.5.1.141). Catalysed by heme o synthase: cox10 (129091072).
  Heme O <=> Heme A. Heme O + H2O + 2 Acceptor <=> Heme A + 2 Reduced acceptor (R07412, EC 1.17.99.9). Catalysed by heme a synthase: cox15 (129092183).
  L-Proline <=> Hydroxyproline. L-Proline + 2-Oxoglutarate + Oxygen <=> Hydroxyproline + Succinate + CO2 (R01252, EC 1.14.11.2). Catalysed by prolyl 4-hydroxylase: p4ha3 (129090774), p4ha1a (129091146), p4ha1b (129092030), 129113065.
  Hydroxyproline <=> L-1-Pyrroline-3-hydroxy-5-carboxylate. Hydroxyproline + NAD+ <=> L-1-Pyrroline-3-hydroxy-5-carboxylate + NADH + H+ (R03291, EC 1.5.1.2). Catalysed by pyrroline-5-carboxylate reductase: pycr3, pycr1b, pycr1a.
  Hydroxyproline <=> L-1-Pyrroline-3-hydroxy-5-carboxylate. Hydroxyproline + NADP+ <=> L-1-Pyrroline-3-hydroxy-5-carboxylate + NADPH + H+ (R03293, EC 1.5.1.2). Catalysed by pyrroline-5-carboxylate reductase: pycr3, pycr1b, pycr1a.
  Hydroxyproline <=> L-1-Pyrroline-3-hydroxy-5-carboxylate. Hydroxyproline + Quinone <=> L-1-Pyrroline-3-hydroxy-5-carboxylate + Hydroquinone (R03295, EC 1.5.5.3). Catalysed by hydroxyproline dehydrogenase: prodh2 (129091288).

This pathway is Metabolic pathways - Anoplopoma fimbria (sablefish).
KEGG pathway afb01100
